# Metabolic pathways - Bacillus mycoides ATCC 6462 (part 6 of 8)
KEGG pathway bmyo01100
Organism: Bacillus mycoides ATCC 6462 (Prokaryotes > Bacteria > Bacilli > Bacillus)
Projected from a reference pathway through KEGG orthologs, so not all of it need apply to this organism.

Further reactions:
* (4R)-4-Hydroxy-2-oxoglutarate <=> L-erythro-4-Hydroxyglutamate. D-Aspartate + (4R)-4-Hydroxy-2-oxoglutarate <=> Oxaloacetate + L-erythro-4-Hydroxyglutamate (R05053, EC 2.6.1.21). Catalysed by D-alanine transaminase: dat (BG05_3779), dat (BG05_816).
* Glyoxylate <=> Glycolate. Glycolate + Acceptor <=> Glyoxylate + Reduced acceptor (R00476, EC 1.1.99.14). Catalysed by glycolate dehydrogenase FAD-linked subunit: glcD; glycolate dehydrogenase iron-sulfur subunit: BG05_4608.
* Pyridoxine <=> Pyridoxine phosphate. ATP + Pyridoxine <=> ADP + Pyridoxine phosphate (R01909, EC 2.7.1.35). Catalysed by pyridoxine kinase: pdxK (BG05_596).
* Glycine <=> L-2-Amino-3-oxobutanoic acid. Acetyl-CoA + Glycine <=> CoA + L-2-Amino-3-oxobutanoic acid (R00371, EC 2.3.1.29). Catalysed by glycine C-acetyltransferase: BG05_5304.
* Ammonia <=> Hydroxylamine. Ammonia + NAD+ + H2O <=> Hydroxylamine + NADH + H+ (R00143, EC 1.7.99.1). Catalysed by hydroxylamine reductase: hcp (BG05_2565).
* L-Aspartate <=> D-Aspartate (R00491, EC 5.1.1.13). Catalysed by aspartate racemase: BG05_3325.
* Acetate <=> Acetyl adenylate. ATP + Acetate <=> Diphosphate + Acetyl adenylate (R00316, EC 6.2.1.1). Catalysed by acetyl-CoA synthetase: BG05_1375, BG05_1393, BG05_3469.
* Acetyl adenylate <=> Acetyl-CoA. Acetyl adenylate + CoA <=> AMP + Acetyl-CoA (R00236, EC 6.2.1.1). Catalysed by acetyl-CoA synthetase: BG05_1375, BG05_1393, BG05_3469.
* Acetaldehyde <=> Acetate. Acetaldehyde + NAD+ + H2O <=> Acetate + NADH + H+ (R00710, EC 1.2.1.3). Catalysed by aldehyde dehydrogenase (NAD+): BG05_2457, BG05_3192, BG05_4619.
* Acetaldehyde <=> Phosphonoacetaldehyde. Phosphonoacetaldehyde + H2O <=> Acetaldehyde + Orthophosphate (R00747, EC 3.11.1.1). Catalysed by phosphonoacetaldehyde hydrolase: phnX (BG05_4573).
* Pyruvate <=> (R)-Lactate. (R)-Lactate + 2 Ferricytochrome c <=> Pyruvate + 2 Ferrocytochrome c + 2 H+ (R00197, EC 1.1.2.4). Catalysed by D-lactate dehydrogenase (cytochrome): BG05_2487.
* Pyruvate <=> Acetyl phosphate. Pyruvate + Orthophosphate + Oxygen <=> Acetyl phosphate + Hydrogen peroxide + CO2 (R00207, EC 1.2.3.3). Catalysed by pyruvate oxidase: BG05_3665.
* Pyruvate <=> Acetyl-CoA. Acetyl-CoA + Formate <=> CoA + Pyruvate (R00212, EC 2.3.1.54). Catalysed by formate C-acetyltransferase: pflB (BG05_21).
* Pyruvate <=> (S)-Lactate. (S)-Lactate + NAD+ <=> Pyruvate + NADH + H+ (R00703, EC 1.1.1.27). Catalysed by L-lactate dehydrogenase: BG05_1025, BG05_1153, BG05_4061.
* Pyruvate <=> L-Cysteine. L-Cysteine + H2O <=> Hydrogen sulfide + Pyruvate + Ammonia (R00782, EC 4.4.1.1, 4.4.1.13). Catalysed by cysteine-S-conjugate beta-lyase: BG05_1761; cysteine-S-conjugate beta-lyase: BG05_1114; cystathionine gamma-lyase / homocysteine desulfhydrase: BG05_1654.
* L-Cystine <=> Thiocysteine. L-Cystine + H2O <=> Pyruvate + Ammonia + Thiocysteine (R02408, EC 4.4.1.1, 4.4.1.13). Catalysed by cysteine-S-conjugate beta-lyase: BG05_1761; cysteine-S-conjugate beta-lyase: BG05_1114; cystathionine gamma-lyase / homocysteine desulfhydrase: BG05_1654.
* L-Cysteate <=> 3-Sulfopyruvate. L-Cysteate + 2-Oxoglutarate <=> 3-Sulfopyruvate + L-Glutamate (R02433, EC 2.6.1.1). Catalysed by aspartate aminotransferase: BG05_4346.
* Pyruvate <=> D-Alanine. D-Alanine + 2-Oxoglutarate <=> Pyruvate + D-Glutamate (R01148, EC 2.6.1.21). Catalysed by D-alanine transaminase: dat.
* D-Alanine <=> D-Alanyl-D-alanine. ATP + 2 D-Alanine <=> ADP + Orthophosphate + D-Alanyl-D-alanine (R01150, EC 6.3.2.4). Catalysed by D-alanine-D-alanine ligase: BG05_243, BG05_3303.
* D-Alanine <=> O-D-Alanyl-poly(ribitol phosphate). ATP + D-Alanine + Poly(ribitol phosphate) <=> AMP + Diphosphate + O-D-Alanyl-poly(ribitol phosphate) (R02718, EC 6.1.1.13). Catalysed by D-alanine--poly(phosphoribitol) ligase subunit 1: dltA (BG05_4520); D-alanine--poly(phosphoribitol) ligase subunit 2: dltC (BG05_2845), dltC (BG05_4522).
* Pyruvate <=> D-Alanine. D-Amino acid + Pyruvate <=> 2-Oxo acid + D-Alanine (R01344, EC 2.6.1.21). Catalysed by D-alanine transaminase: dat.
* Pyruvate <=> Mercaptopyruvate. Mercaptopyruvate + Thioredoxin <=> Hydrogen sulfide + Pyruvate + Thioredoxin disulfide (R03105, EC 2.8.1.2). Catalysed by thiosulfate/3-mercaptopyruvate sulfurtransferase: BG05_4318.
* L-Cysteine <=> D-Cysteine (R00903, EC 5.1.1.10). Catalysed by amino-acid racemase: BG05_1283, BG05_3809.
* D-Cysteine <=> Pyruvate. D-Cysteine + H2O <=> Hydrogen sulfide + Ammonia + Pyruvate (R01874, EC 4.4.1.15). Catalysed by D-cysteine desulfhydrase: BG05_2854.
* 3-Sulfinylpyruvate <=> 3-Sulfino-L-alanine. 3-Sulfino-L-alanine + 2-Oxoglutarate <=> 3-Sulfinylpyruvate + L-Glutamate (R02619, EC 2.6.1.1). Catalysed by aspartate aminotransferase: BG05_4346.
* L-Cysteine + [Enzyme]-cysteine <=> [Enzyme]-S-sulfanylcysteine. [Enzyme]-cysteine + L-Cysteine <=> [Enzyme]-S-sulfanylcysteine + L-Alanine (R07460, EC 2.8.1.7). Catalysed by cysteine desulfurase: BG05_1390, BG05_1597, BG05_1629.
* 3-Sulfino-L-alanine <=> Hypotaurine. 3-Sulfino-L-alanine <=> Hypotaurine + CO2 (R02466, EC 4.1.1.15). Catalysed by glutamate decarboxylase: BG05_4918.
* Taurine <=> L-Cysteate. L-Cysteate <=> Taurine + CO2 (R01682, EC 4.1.1.15). Catalysed by glutamate decarboxylase: BG05_4918.
* Taurine <=> Sulfoacetaldehyde. Taurine + Pyruvate <=> Sulfoacetaldehyde + L-Alanine (R05652, EC 2.6.1.77). Catalysed by taurine-pyruvate aminotransferase: BG05_2542, BG05_4284.
* Mercaptopyruvate <=> L-Cysteine. L-Cysteine + 2-Oxoglutarate <=> Mercaptopyruvate + Glutamate (R00896, EC 2.6.1.1). Catalysed by aspartate aminotransferase: BG05_4346.
* Phosphoenolpyruvate <=> Pyruvate. Nucleoside triphosphate + Pyruvate <=> NDP + Phosphoenolpyruvate (R02320, EC 2.7.1.40). Catalysed by pyruvate kinase: pyk.
* Oxaloacetate <=> L-Aspartate. L-Aspartate + H2O + Oxygen <=> Oxaloacetate + Ammonia + Hydrogen peroxide (R00357, EC 1.4.3.16). Catalysed by L-aspartate oxidase: nadB.
* 2-Oxoglutarate <=> Succinyl-CoA. 2-Oxoglutarate + CoA + NAD+ <=> Succinyl-CoA + CO2 + NADH + H+ (R08549, EC 1.2.1.105). Catalysed by 2-oxoglutarate dehydrogenase E1 component: sucA; dihydrolipoyl dehydrogenase: lpdA; 2-oxoglutarate dehydrogenase E2 component (dihydrolipoamide succinyltransferase): sucB.
* D-Glutamate <=> D-Glutamine. D-Glutamine + H2O <=> D-Glutamate + Ammonia (R01579, EC 3.5.1.2). Catalysed by glutaminase: glsA; phosphoribosylformylglycinamidine synthase subunit PurQ / glutaminase: purQ.
* L-Glutamine <=> D-Glutamine (R00579, EC 5.1.1.10). Catalysed by amino-acid racemase: BG05_1283, BG05_3809.
* 5'-Methylthioadenosine <=> 5'-S-Methyl-5'-thioinosine. 5'-Methylthioadenosine + H2O <=> 5'-S-Methyl-5'-thioinosine + Ammonia (R09660, EC 3.5.4.31). Catalysed by 5-methylthioadenosine/S-adenosylhomocysteine deaminase: BG05_4117.
* 2-Hydroxy-2,4-pentadienoate <=> 2-Hydroxy-6-oxonona-2,4-diene-1,9-dioate. 2-Hydroxy-2,4-pentadienoate + Succinate <=> 2-Hydroxy-6-oxonona-2,4-diene-1,9-dioate + H2O (R02603, EC 3.7.1.14). Catalysed by 2-hydroxy-6-oxonona-2,4-dienedioate hydrolase: BG05_2581.
* 2-Hydroxy-6-oxoocta-2,4,7-trienoate <=> 3-Vinylcatechol. 3-Vinylcatechol + Oxygen <=> 2-Hydroxy-6-oxoocta-2,4,7-trienoate (R05404, EC 1.13.11.2). Catalysed by catechol 2,3-dioxygenase: BG05_1666, catE.
* 2-Methylpropanoyl-CoA <=> 2-Methylprop-2-enoyl-CoA. 2-Methylpropanoyl-CoA + Acceptor <=> 2-Methylprop-2-enoyl-CoA + Reduced acceptor (R02661, EC 1.3.8.1). Catalysed by butyryl-CoA dehydrogenase: BG05_661.
* (S)-3-Hydroxyisobutyrate <=> (S)-Methylmalonate semialdehyde. (S)-3-Hydroxyisobutyrate + NAD+ <=> (S)-Methylmalonate semialdehyde + NADH + H+ (R05066, EC 1.1.1.31). Catalysed by 3-hydroxyisobutyrate dehydrogenase: BG05_1980, BG05_3704.
* (S)-Methylmalonate semialdehyde <=> Propanoyl-CoA. (S)-Methylmalonate semialdehyde + CoA + NAD+ <=> Propanoyl-CoA + CO2 + NADH + H+ (R00935, EC 1.2.1.27). Catalysed by malonate-semialdehyde dehydrogenase (acetylating) / methylmalonate-semialdehyde dehydrogenase: mmsA.
* (S)-Methylmalonate semialdehyde <=> Methylmalonate. (S)-Methylmalonate semialdehyde + NAD+ + H2O <=> Methylmalonate + NADH + H+ (R03869, EC 1.2.1.3). Catalysed by aldehyde dehydrogenase (NAD+): BG05_2457, BG05_3192, BG05_4619.
* (S)-Methylmalonate semialdehyde <=> L-3-Aminoisobutanoate. L-3-Aminoisobutanoate + 2-Oxoglutarate <=> (S)-Methylmalonate semialdehyde + L-Glutamate (R04188, EC 2.6.1.22). Catalysed by 4-aminobutyrate aminotransferase / (S)-3-amino-2-methylpropionate transaminase / 5-aminovalerate transaminase: gabT.
* 2-Methylpropanoyl-CoA <=> [Dihydrolipoyllysine-residue (2-methylpropanoyl)transferase] S-(2-methylpropanoyl)dihydrolipoyllysine. 2-Methylpropanoyl-CoA + Enzyme N6-(dihydrolipoyl)lysine <=> CoA + [Dihydrolipoyllysine-residue (2-methylpropanoyl)transferase] S-(2-methylpropanoyl)dihydrolipoyllysine (R02662, EC 2.3.1.168). Catalysed by 2-oxoisovalerate dehydrogenase E2 component (dihydrolipoyl transacylase): BG05_1861.
* Phenylpyruvate <=> 2-Hydroxyphenylacetate. Phenylpyruvate + Oxygen <=> 2-Hydroxyphenylacetate + CO2 (R01372, EC 1.13.11.27). Catalysed by 4-hydroxyphenylpyruvate dioxygenase: hppD.
* D-Phenylalanine <=> Phenylpyruvate. D-Phenylalanine + 2-Oxoglutarate <=> Phenylpyruvate + D-Glutamate (R01582, EC 2.6.1.21). Catalysed by D-alanine transaminase: dat.
* 2-Phenylacetamide <=> Phenylacetic acid. 2-Phenylacetamide + H2O <=> Phenylacetic acid + Ammonia (R02540, EC 3.5.1.4). Catalysed by amidase: BG05_3289, BG05_3920, BG05_4064.
* L-Phenylalanine <=> L-Tyrosine. Tetrahydrobiopterin + L-Phenylalanine + Oxygen <=> Dihydrobiopterin + L-Tyrosine + H2O (R01795, EC 1.14.16.1). Catalysed by phenylalanine-4-hydroxylase: BG05_1668.
* Itaconate <=> Itaconyl-CoA. ATP + Itaconate + CoA <=> ADP + Orthophosphate + Itaconyl-CoA (R02404, EC 6.2.1.5). Catalysed by succinyl-CoA synthetase alpha subunit: sucD; succinyl-CoA synthetase beta subunit: sucC.
* Glycerone phosphate <=> Methylglyoxal. Glycerone phosphate <=> Methylglyoxal + Orthophosphate (R01016, EC 4.2.3.3). Catalysed by methylglyoxal synthase: mgsA (BG05_4357).
* GTP <=> Guanosine 3'-diphosphate 5'-triphosphate. ATP + GTP <=> AMP + Guanosine 3'-diphosphate 5'-triphosphate (R00429, EC 2.7.6.5). Catalysed by GTP diphosphokinase / guanosine-3',5'-bis(diphosphate) 3'-diphosphatase: BG05_1620, BG05_3598; GTP pyrophosphokinase: BG05_1679, BG05_4695.
* Guanosine 3'-diphosphate 5'-triphosphate <=> Guanosine 3',5'-bis(diphosphate). Guanosine 3'-diphosphate 5'-triphosphate + H2O <=> Guanosine 3',5'-bis(diphosphate) + Orthophosphate (R03409, EC 3.6.1.11, 3.6.1.40). Catalysed by exopolyphosphatase / guanosine-5'-triphosphate,3'-diphosphate pyrophosphatase: BG05_2029.
* Guanosine 3',5'-bis(diphosphate) <=> GDP. Guanosine 3',5'-bis(diphosphate) + H2O <=> GDP + Diphosphate (R00336, EC 3.1.7.2). Catalysed by GTP diphosphokinase / guanosine-3',5'-bis(diphosphate) 3'-diphosphatase: BG05_1620, BG05_3598.
* GDP <=> GTP. GTP + Pyruvate <=> GDP + Phosphoenolpyruvate (R00430, EC 2.7.1.40). Catalysed by pyruvate kinase: pyk.
* Guanosine <=> Guanine. Guanosine + H2O <=> Guanine + D-Ribose (R01677, EC 3.2.2.1). Catalysed by purine nucleosidase: BG05_2460, BG05_3131, BG05_4102, BG05_924.
* Guanine <=> GMP. GMP + Diphosphate <=> Guanine + 5-Phospho-alpha-D-ribose 1-diphosphate (R01229, EC 2.4.2.22, 2.4.2.8). Catalysed by hypoxanthine phosphoribosyltransferase: hpt (BG05_1214), hpt (BG05_441); xanthine phosphoribosyltransferase: xpt (BG05_4325).
* Xanthosine <=> Xanthine. Xanthosine + H2O <=> Xanthine + D-Ribose (R02143, EC 3.2.2.1). Catalysed by purine nucleosidase: BG05_2460, BG05_3131, BG05_4102, BG05_924.
* Xanthine <=> Xanthosine 5'-phosphate. Xanthosine 5'-phosphate + Diphosphate <=> Xanthine + 5-Phospho-alpha-D-ribose 1-diphosphate (R02142, EC 2.4.2.22, 2.4.2.8). Catalysed by hypoxanthine phosphoribosyltransferase: hpt; xanthine phosphoribosyltransferase: xpt.
* Xanthosine 5'-phosphate <=> Xanthosine. Xanthosine 5'-phosphate + H2O <=> Xanthosine + Orthophosphate (R02719, EC 3.1.3.5). Catalysed by 5'-nucleotidase: BG05_1045, BG05_1921; 5'-nucleotidase / UDP-sugar diphosphatase: BG05_4904.
* Xanthosine <=> Xanthine. Xanthosine + Orthophosphate <=> Xanthine + alpha-D-Ribose 1-phosphate (R02297, EC 2.4.2.1). Catalysed by purine-nucleoside phosphorylase: BG05_1935; purine-nucleoside phosphorylase: deoD.
* dGTP <=> dGMP. dGTP + H2O <=> dGMP + Diphosphate (R01855, EC 3.6.1.-). Catalysed by XTP/dITP diphosphohydrolase: rdgB (BG05_1548).
* Deoxyguanosine <=> dGMP. ATP + Deoxyguanosine <=> ADP + dGMP (R01967, EC 2.7.1.113). Catalysed by deoxyguanosine kinase: BG05_493.
* Deoxyguanosine <=> dGMP. dGMP + H2O <=> Deoxyguanosine + Orthophosphate (R01968, EC 3.1.3.5). Catalysed by 5'-nucleotidase: BG05_1045, BG05_1921; 5'-nucleotidase / UDP-sugar diphosphatase: BG05_4904.
* Deoxyguanosine <=> Guanine. Deoxyguanosine + Orthophosphate <=> Guanine + 2-Deoxy-D-ribose 1-phosphate (R01969, EC 2.4.2.1). Catalysed by purine-nucleoside phosphorylase: BG05_1935; purine-nucleoside phosphorylase: deoD.
* GTP <=> dGTP. GTP + Formate <=> dGTP + CO2 + H2O (R11633, EC 1.1.98.6). Catalysed by ribonucleoside-triphosphate reductase (formate): nrdD (BG05_2427).
* Dihydrofolate <=> Folate. Dihydrofolate + NAD+ <=> Folate + NADH + H+ (R02235, EC 1.5.1.3). Catalysed by dihydrofolate reductase: dfrD.
* Folate <=> Tetrahydrofolate. Tetrahydrofolate + 2 NAD+ <=> Folate + 2 NADH + 2 H+ (R00937, EC 1.5.1.3). Catalysed by dihydrofolate reductase: dfrD.
* Folinic acid <=> 5,10-Methenyltetrahydrofolate. ATP + Folinic acid + H+ <=> ADP + Orthophosphate + 5,10-Methenyltetrahydrofolate (R02301, EC 6.3.3.2). Catalysed by 5-formyltetrahydrofolate cyclo-ligase: BG05_1753.
* Tetrahydrofolate <=> 10-Formyltetrahydrofolate. L-Methionyl-tRNA + 10-Formyltetrahydrofolate <=> Tetrahydrofolate + N-Formylmethionyl-tRNA (R03940, EC 2.1.2.9). Catalysed by methionyl-tRNA formyltransferase: fmt (BG05_2158).
* Tetrahydrofolate <=> 5,10-Methenyltetrahydrofolate. 5'-Phosphoribosylglycinamide + 5,10-Methenyltetrahydrofolate + H2O <=> 5'-Phosphoribosyl-N-formylglycinamide + Tetrahydrofolate (R04326, EC 2.1.2.2). Catalysed by phosphoribosylglycinamide formyltransferase 1: purN.
* Folate <=> Tetrahydrofolate. Tetrahydrofolate + 2 NADP+ <=> Folate + 2 NADPH + 2 H+ (R00940, EC 1.5.1.3). Catalysed by dihydrofolate reductase: dfrD.
* Dihydrofolate <=> Folate. Dihydrofolate + NADP+ <=> Folate + NADPH + H+ (R02236, EC 1.5.1.3). Catalysed by dihydrofolate reductase: dfrD.
* L-Methionine <=> Methanethiol. O-Acetyl-L-homoserine + Methanethiol <=> L-Methionine + Acetate (R00651, EC 2.5.1.49). Catalysed by O-acetylhomoserine (thiol)-lyase: BG05_602.
* Thiosulfate <=> Sulfite. Thiosulfate + Cyanide ion <=> Sulfite + Thiocyanate (R01931, EC 2.8.1.1). Catalysed by thiosulfate/3-mercaptopyruvate sulfurtransferase: BG05_4318.
* Adenosine <=> Adenine. Adenosine + H2O <=> Adenine + D-Ribose (R01245, EC 3.2.2.1). Catalysed by purine nucleosidase: BG05_2460, BG05_3131, BG05_4102, BG05_924.
* Adenosine <=> Adenine. Adenosine + Orthophosphate <=> Adenine + alpha-D-Ribose 1-phosphate (R01561, EC 2.4.2.1). Catalysed by purine-nucleoside phosphorylase: BG05_1935; purine-nucleoside phosphorylase: deoD; purine-nucleoside/S-methyl-5'-thioadenosine phosphorylase / adenosine deaminase: BG05_2123.
* AMP <=> Adenine. AMP + Diphosphate <=> Adenine + 5-Phospho-alpha-D-ribose 1-diphosphate (R00190, EC 2.4.2.7). Catalysed by adenine phosphoribosyltransferase: apt (BG05_1619).
* dATP <=> dADP. dATP + Pyruvate <=> dADP + Phosphoenolpyruvate (R01138, EC 2.7.1.40). Catalysed by pyruvate kinase: pyk.
* dADP <=> dAMP. ATP + dAMP <=> ADP + dADP (R01547, EC 2.7.4.3). Catalysed by adenylate kinase: adk.
* dAMP <=> Deoxyadenosine. dAMP + H2O <=> Deoxyadenosine + Orthophosphate (R02088, EC 3.1.3.5). Catalysed by 5'-nucleotidase: BG05_1045, BG05_1921; 5'-nucleotidase / UDP-sugar diphosphatase: BG05_4904.
* Deoxyadenosine <=> Adenine. Deoxyadenosine + Orthophosphate <=> Adenine + 2-Deoxy-D-ribose 1-phosphate (R02557, EC 2.4.2.1). Catalysed by purine-nucleoside phosphorylase: BG05_1935; purine-nucleoside phosphorylase: deoD.
* dAMP <=> Deoxyadenosine. ATP + Deoxyadenosine <=> ADP + dAMP (R02089, EC 2.7.1.76). Catalysed by deoxyadenosine/deoxycytidine kinase: BG05_494.
* ATP <=> dATP. ATP + Formate <=> dATP + CO2 + H2O (R11634, EC 1.1.98.6). Catalysed by ribonucleoside-triphosphate reductase (formate): nrdD.
* Dimethyl sulfone <=> Methanesulfonic acid. Dimethyl sulfone + 2 Reduced FMN + 2 Oxygen <=> Methanesulfonic acid + Formaldehyde + 2 FMN + 2 H2O (R10203, EC 1.14.14.35). Catalysed by dimethylsulfone monooxygenase: BG05_4927.
* L-Methionine <=> Methanethiol. L-Methionine + H2O <=> Methanethiol + Ammonia + 2-Oxobutanoate (R00654, EC 4.4.1.11). Catalysed by methionine-gamma-lyase: megL (BG05_1385).
* L-Methionine <=> L-Methionine S-oxide. L-Methionine + Thioredoxin disulfide + H2O <=> L-Methionine S-oxide + Thioredoxin (R02025, EC 1.8.4.14). Catalysed by L-methionine (R)-S-oxide reductase: BG05_1386.
* Cob(I)yrinate a,c diamide <=> Adenosyl cobyrinate a,c diamide. Cob(I)yrinate a,c diamide + ATP <=> Adenosyl cobyrinate a,c diamide + Triphosphate (R05220, EC 2.5.1.17). Catalysed by cob(I)alamin adenosyltransferase: yvqK.
* 1-(5'-Phosphoribosyl)-5-amino-4-imidazolecarboxamide <=> 5-Amino-4-imidazolecarboxyamide. 1-(5'-Phosphoribosyl)-5-amino-4-imidazolecarboxamide + Diphosphate <=> 5-Amino-4-imidazolecarboxyamide + 5-Phospho-alpha-D-ribose 1-diphosphate (R04378, EC 2.4.2.7). Catalysed by adenine phosphoribosyltransferase: apt.
* Inosine <=> Hypoxanthine. Inosine + H2O <=> Hypoxanthine + D-Ribose (R01770, EC 3.2.2.1). Catalysed by purine nucleosidase: BG05_2460, BG05_3131, BG05_4102, BG05_924.
* Hypoxanthine <=> Adenine. Adenine + H2O <=> Hypoxanthine + Ammonia (R01244, EC 3.5.4.2). Catalysed by adenine deaminase: BG05_3000.
* Hypoxanthine <=> Deoxyinosine. Deoxyinosine + Orthophosphate <=> Hypoxanthine + 2-Deoxy-D-ribose 1-phosphate (R02748, EC 2.4.2.1). Catalysed by purine-nucleoside phosphorylase: BG05_1935; purine-nucleoside phosphorylase: deoD.
* IMP <=> Hypoxanthine. IMP + Diphosphate <=> Hypoxanthine + 5-Phospho-alpha-D-ribose 1-diphosphate (R01132, EC 2.4.2.8). Catalysed by hypoxanthine phosphoribosyltransferase: hpt.
* IMP <=> GMP. IMP + Ammonia + NADP+ <=> GMP + NADPH + H+ (R01134, EC 1.7.1.7). Catalysed by GMP reductase: guaC (BG05_551).
* Dimethylallyl diphosphate <=> tRNA containing 6-isopentenyladenosine. Dimethylallyl diphosphate + tRNA adenine <=> Diphosphate + tRNA containing 6-isopentenyladenosine (R01122, EC 2.5.1.75). Catalysed by tRNA dimethylallyltransferase: miaA (BG05_2319).
* 3-Methyl-2-oxobutanoic acid <=> L-Valine. L-Valine + H2O + NAD+ <=> 3-Methyl-2-oxobutanoic acid + Ammonia + NADH + H+ (R01434, EC 1.4.1.9). Catalysed by leucine dehydrogenase: ldh (BG05_1856).
* 3-Methyl-2-oxobutanoic acid <=> [Dihydrolipoyllysine-residue (2-methylpropanoyl)transferase] S-(2-methylpropanoyl)dihydrolipoyllysine. 3-Methyl-2-oxobutanoic acid + Enzyme N6-(lipoyl)lysine <=> [Dihydrolipoyllysine-residue (2-methylpropanoyl)transferase] S-(2-methylpropanoyl)dihydrolipoyllysine + CO2 (R01701, EC 1.2.4.4). Catalysed by 2-oxoisovalerate dehydrogenase E1 component subunit alpha: bfmBAA; 2-oxoisovalerate dehydrogenase E1 component subunit beta: bfmBAB.
* 2-Oxobutanoate <=> Propanoyl-CoA. 2-Oxobutanoate + CoA <=> Propanoyl-CoA + Formate (R06987, EC 2.3.1.54). Catalysed by formate C-acetyltransferase: pflB.
* 2-Oxobutanoate <=> 2-(alpha-Hydroxypropyl)thiamine diphosphate. 2-Oxobutanoate + Thiamin diphosphate <=> 2-(alpha-Hydroxypropyl)thiamine diphosphate + CO2 (R10996, EC 1.2.4.4). Catalysed by 2-oxoisovalerate dehydrogenase E1 component subunit alpha: bfmBAA; 2-oxoisovalerate dehydrogenase E1 component subunit beta: bfmBAB.
* 2-(alpha-Hydroxypropyl)thiamine diphosphate <=> Enzyme N6-(S-propyldihydrolipoyl)lysine. 2-(alpha-Hydroxypropyl)thiamine diphosphate + Enzyme N6-(lipoyl)lysine <=> Enzyme N6-(S-propyldihydrolipoyl)lysine + Thiamin diphosphate (R10997, EC 1.2.4.4). Catalysed by 2-oxoisovalerate dehydrogenase E1 component subunit alpha: bfmBAA; 2-oxoisovalerate dehydrogenase E1 component subunit beta: bfmBAB.
* (S)-3-Methyl-2-oxopentanoic acid <=> L-Isoleucine. L-Isoleucine + NAD+ + H2O <=> (S)-3-Methyl-2-oxopentanoic acid + Ammonia + NADH + H+ (R02196, EC 1.4.1.9). Catalysed by leucine dehydrogenase: ldh.
* (S)-3-Methyl-2-oxopentanoic acid <=> [Dihydrolipoyllysine-residue (2-methylpropanoyl)transferase] S-(2-methylbutanoyl)dihydrolipoyllysine. (S)-3-Methyl-2-oxopentanoic acid + Enzyme N6-(lipoyl)lysine <=> [Dihydrolipoyllysine-residue (2-methylpropanoyl)transferase] S-(2-methylbutanoyl)dihydrolipoyllysine + CO2 (R04225, EC 1.2.4.4). Catalysed by 2-oxoisovalerate dehydrogenase E1 component subunit alpha: bfmBAA; 2-oxoisovalerate dehydrogenase E1 component subunit beta: bfmBAB.
* (S)-2-Methylbutanoyl-CoA <=> [Dihydrolipoyllysine-residue (2-methylpropanoyl)transferase] S-(2-methylbutanoyl)dihydrolipoyllysine. (S)-2-Methylbutanoyl-CoA + Enzyme N6-(dihydrolipoyl)lysine <=> CoA + [Dihydrolipoyllysine-residue (2-methylpropanoyl)transferase] S-(2-methylbutanoyl)dihydrolipoyllysine (R03174, EC 2.3.1.168). Catalysed by 2-oxoisovalerate dehydrogenase E2 component (dihydrolipoyl transacylase): BG05_1861.
* D-Fructose <=> D-Fructose 6-phosphate. ATP + D-Fructose <=> ADP + D-Fructose 6-phosphate (R00760, EC 2.7.1.4). Catalysed by fructokinase: BG05_5147.
* D-Fructose 1-phosphate <=> Glycerone phosphate. D-Fructose 1-phosphate <=> Glycerone phosphate + D-Glyceraldehyde (R02568, EC 4.1.2.13). Catalysed by fructose-bisphosphate aldolase, class II: fba.
* D-Fructose 1-phosphate <=> D-Fructose 1,6-bisphosphate. ATP + D-Fructose 1-phosphate <=> ADP + D-Fructose 1,6-bisphosphate (R13203, EC 2.7.1.56). Catalysed by 1-phosphofructokinase: pfkB (BG05_2315).
* D-Fructose <=> D-Fructose 1-phosphate. Protein N(pi)-phospho-L-histidine + D-Fructose <=> Protein histidine + D-Fructose 1-phosphate (R03232, EC 2.7.1.202). Catalysed by fructose PTS system EIIBC or EIIC component: fruA (BG05_2316).
* beta-D-Glucose <=> beta-D-Glucose 6-phosphate. ATP + beta-D-Glucose <=> ADP + beta-D-Glucose 6-phosphate (R01600, EC 2.7.1.2). Catalysed by glucokinase: glcK.
* alpha-D-Glucose <=> Dextrin. Dextrin + H2O <=> D-Glucose + Dextrin (R01791, EC 3.2.1.10). Catalysed by oligo-1,6-glucosidase: malL (BG05_2009).
* alpha-D-Glucose 6-phosphate <=> alpha-D-Glucose. Protein N(pi)-phospho-L-histidine + D-Glucose <=> Protein histidine + alpha-D-Glucose 6-phosphate (R02738, EC 2.7.1.199). Catalysed by sugar PTS system EIIA component: crr (BG05_684); glucose PTS system EIICBA or EIICB component: ptsG (BG05_1972).
* CTP <=> CMP. CTP + H2O <=> CMP + Diphosphate (R00515, EC 3.6.1.-). Catalysed by nucleoside triphosphate pyrophosphatase: maf (BG05_1574).
* CMP <=> Cytidine. CMP + H2O <=> Cytidine + Orthophosphate (R00511, EC 3.1.3.5). Catalysed by 5'-nucleotidase: BG05_1045, BG05_1921; 5'-nucleotidase / UDP-sugar diphosphatase: BG05_4904.
* Cytidine <=> Uridine. Cytidine + H2O <=> Uridine + Ammonia (R01878, EC 3.5.4.5). Catalysed by cytidine deaminase: cdd (BG05_1719), cdd (BG05_4092).
* Cytidine <=> Cytosine. Cytidine + Orthophosphate <=> Cytosine + alpha-D-Ribose 1-phosphate (R02296, EC 2.4.2.2). Catalysed by pyrimidine-nucleoside phosphorylase: pdp.
* CMP <=> Cytidine. ATP + Cytidine <=> ADP + CMP (R00513, EC 2.7.1.48). Catalysed by uridine kinase: udk (BG05_1646), BG05_2963, BG05_3015, BG05_4903.
* CMP <=> Cytidine. UTP + Cytidine <=> UDP + CMP (R00516). Catalysed by uridine kinase: udk, BG05_2963, BG05_3015, BG05_4903.
* CMP <=> Cytidine. GTP + Cytidine <=> GDP + CMP (R00517, EC 2.7.1.48). Catalysed by uridine kinase: udk, BG05_2963, BG05_3015, BG05_4903.
* CMP <=> Cytidine. dATP + Cytidine <=> dADP + CMP (R01548). Catalysed by uridine kinase: udk, BG05_2963, BG05_3015, BG05_4903.
* CMP <=> Cytidine. dGTP + Cytidine <=> dGDP + CMP (R02091). Catalysed by uridine kinase: udk, BG05_2963, BG05_3015, BG05_4903.
* CMP <=> Cytidine. dCTP + Cytidine <=> dCDP + CMP (R02371). Catalysed by uridine kinase: udk, BG05_2963, BG05_3015, BG05_4903.
* CMP <=> Cytidine. dUTP + Cytidine <=> dUDP + CMP (R02372). Catalysed by uridine kinase: udk, BG05_2963, BG05_3015, BG05_4903.
* CDP <=> CMP. ATP + CMP <=> ADP + CDP (R00512, EC 2.7.4.25). Catalysed by CMP/dCMP kinase: cmk (BG05_4395).
* dUDP <=> dUMP. ATP + dUMP <=> ADP + dUDP (R02098, EC 2.7.4.9). Catalysed by dTMP kinase: tmk.
* dUMP <=> dCMP. dCMP + H2O <=> dUMP + Ammonia (R01663, EC 3.5.4.12). Catalysed by dCMP deaminase: BG05_1694.
* dUTP <=> UTP. UTP + Formate <=> dUTP + CO2 + H2O (R11635, EC 1.1.98.6). Catalysed by ribonucleoside-triphosphate reductase (formate): nrdD.
* CTP <=> dCTP. CTP + Formate <=> dCTP + CO2 + H2O (R11636, EC 1.1.98.6). Catalysed by ribonucleoside-triphosphate reductase (formate): nrdD.
* L-Lysine <=> (3S)-3,6-Diaminohexanoate (R00461, EC 5.4.3.2). Catalysed by lysine 2,3-aminomutase: ablA (BG05_3743).
* D-Lysine <=> 6-Amino-2-oxohexanoate. D-Lysine + 2-Oxo acid <=> 6-Amino-2-oxohexanoate + D-Amino acid (R02851, EC 2.6.1.21). Catalysed by D-alanine transaminase: dat.
* L-Serine <=> D-Serine (R00589, EC 5.1.1.10). Catalysed by amino-acid racemase: BG05_1283, BG05_3809.
* D-Serine <=> Pyruvate. D-Serine <=> Pyruvate + Ammonia (R00221, EC 4.3.1.18). Catalysed by D-serine dehydratase: dsdA (BG05_4193).
* L-Serine <=> Dehydroalanine. L-Serine <=> Dehydroalanine + H2O (R00590, EC 4.3.1.17). Catalysed by L-serine dehydratase: sdaAB, sdaAA.
* L-Serine <=> 5,10-Methylenetetrahydromethanopterin. L-Serine + 5,6,7,8-Tetrahydromethanopterin <=> 5,10-Methylenetetrahydromethanopterin + Glycine + H2O (R09099, EC 2.1.2.1). Catalysed by glycine hydroxymethyltransferase: BG05_688.
* Chitin <=> N-Acetyl-D-glucosamine. Chitin + H2O <=> N-Acetyl-D-glucosamine + Chitin (R01206, EC 3.2.1.14). Catalysed by chitinase: BG05_2308, BG05_81.
* Chitin <=> Chitobiose. Chitin + H2O <=> Chitobiose + Chitin (R02334, EC 3.2.1.14). Catalysed by chitinase: BG05_2308, BG05_81.
* Uroporphyrinogen I <=> Coproporphyrinogen I. Uroporphyrinogen I <=> Coproporphyrinogen I + 4 CO2 (R04972, EC 4.1.1.37). Catalysed by uroporphyrinogen decarboxylase: hemE.
* Heme <=> Heme O. Heme + H2O + trans,trans-Farnesyl diphosphate <=> Heme O + Diphosphate (R07411, EC 2.5.1.141). Catalysed by heme o synthase: cyoE (BG05_2080).
* Heme O <=> Heme A. Heme O + H2O + 2 Acceptor <=> Heme A + 2 Reduced acceptor (R07412, EC 1.17.99.9). Catalysed by heme a synthase: ctaA (BG05_2079).
* L-Proline <=> Hydroxyproline. L-Proline + 2-Oxoglutarate + Oxygen <=> Hydroxyproline + Succinate + CO2 (R01252, EC 1.14.11.2). Catalysed by prolyl 4-hydroxylase: BG05_1782.
* Hydroxyproline <=> L-1-Pyrroline-3-hydroxy-5-carboxylate. Hydroxyproline + NAD+ <=> L-1-Pyrroline-3-hydroxy-5-carboxylate + NADH + H+ (R03291, EC 1.5.1.2). Catalysed by pyrroline-5-carboxylate reductase: proC.
* Hydroxyproline <=> L-1-Pyrroline-3-hydroxy-5-carboxylate. Hydroxyproline + NADP+ <=> L-1-Pyrroline-3-hydroxy-5-carboxylate + NADPH + H+ (R03293, EC 1.5.1.2). Catalysed by pyrroline-5-carboxylate reductase: proC.
* L-Proline <=> D-Proline (R01255, EC 5.1.1.4). Catalysed by proline racemase: BG05_3189, BG05_5005.
* alpha-D-Ribose 1-phosphate <=> D-Ribose 5-phosphate (R01057, EC 5.4.2.2, 5.4.2.7). Catalysed by phosphoglucomutase: pgcA; phosphopentomutase: deoB (BG05_1934).
* UMP <=> UTP. UTP + H2O <=> UMP + Diphosphate (R00662, EC 3.6.1.-). Catalysed by nucleoside triphosphate pyrophosphatase: maf.
* UMP <=> Uridine. UMP + H2O <=> Uridine + Orthophosphate (R00963, EC 3.1.3.5). Catalysed by 5'-nucleotidase: BG05_1045, BG05_1921; 5'-nucleotidase / UDP-sugar diphosphatase: BG05_4904.
* UMP <=> Uracil. UMP + Diphosphate <=> Uracil + 5-Phospho-alpha-D-ribose 1-diphosphate (R00966, EC 2.4.2.9). Catalysed by uracil phosphoribosyltransferase: upp (BG05_689); pyrimidine operon attenuation protein / uracil phosphoribosyltransferase: pyrR (BG05_2133).
* UMP <=> Uridine. UTP + Uridine <=> UDP + UMP (R00967). Catalysed by uridine kinase: udk, BG05_2963, BG05_3015, BG05_4903.
* UMP <=> Uridine. GTP + Uridine <=> GDP + UMP (R00968, EC 2.7.1.48). Catalysed by uridine kinase: udk, BG05_2963, BG05_3015, BG05_4903.
* UMP <=> Uridine. ITP + Uridine <=> IDP + UMP (R00970). Catalysed by uridine kinase: udk, BG05_2963, BG05_3015, BG05_4903.
* UMP <=> Uridine. dGTP + Uridine <=> dGDP + UMP (R01880). Catalysed by uridine kinase: udk, BG05_2963, BG05_3015, BG05_4903.
* UMP <=> Uridine. dTTP + Uridine <=> dTDP + UMP (R02097). Catalysed by uridine kinase: udk, BG05_2963, BG05_3015, BG05_4903.
* UMP <=> Uridine. dCTP + Uridine <=> dCDP + UMP (R02327). Catalysed by uridine kinase: udk, BG05_2963, BG05_3015, BG05_4903.
* UMP <=> Uridine. dUTP + Uridine <=> dUDP + UMP (R02332). Catalysed by uridine kinase: udk, BG05_2963, BG05_3015, BG05_4903.
* Thiamin diphosphate <=> Thiamin monophosphate. Thiamin diphosphate + H2O <=> Thiamin monophosphate + Orthophosphate (R00615, EC 3.6.1.-). Catalysed by ribosome biogenesis GTPase / thiamine phosphate phosphatase: rsgA.
